Zeatin biosynthesis in Cutibacterium acnes HL036PA1
Subsystem of AGORA2 Cutibacterium acnes HL036PA1, a genome-scale metabolic model of Cutibacterium acnes HL036PA1, version 2.01. It holds 3 reactions and 3 genes.

- ATP + Dimethylallyl diphosphate + H+ <=> Isopentenyladenosine-5-triphosphate + Diphosphate in the cytosol. 2-Isopentenyl-diphosphate:ATP delta2-isopentenyltransferase, encoded by HMPREF9604_RS08760 or WP_002517047.1.
- O-Acetyl-L-serine + trans-Zeatin <=> Acetate + H+ + Lupinate in the cytosol. O-Acetyl-L-serine acetate-lyase (adding N6-substituted adenine), encoded by WP_002515322.1.
- ADP + Dimethylallyl diphosphate + H+ <=> Isopnetenyladenosine-5-diphosphate + Diphosphate in the cytosol. 2-Isopentenyl-diphosphate:ADP delta2-isopentenyltransferase, encoded by WP_002517047.1 or HMPREF9604_RS08760.

Genes: HMPREF9604_RS08760, WP_002517047.1, WP_002515322.1